Pantoea_sp_3_5_1 (RamanLab/Metabolic-Modelling-of-the-ISS-Microbiome), a genome-scale metabolic model of Pantoea sp. 3.5.1: subsystems with one or two reactions
The model file names no subsystems; reactions are grouped by the subsystem or pathway that their identifiers have in BiGG, VMH, KEGG or MetaCyc, so a group may be only a fragment of its pathway.

Biosynthesis of siderophore group nonribosomal peptides
- H2O + Isochorismate => Pyruvate + 2,3-Dihydroxy-2,3-dihydrobenzoate in the cytosol. Isochorismate pyruvate-hydrolase (EC 3.3.2.1), encoded by EP46_02855 and EP46_09400 and EP46_05780.

Amino Acid Metabolism
- H2O + gly-asp-L <=> Glycine + L-Aspartate in the cytosol. aminopeptidase (EC 3.4.13.18), encoded by EP46_07730 or EP46_08140 or EP46_00640 or EP46_08140.
- H2O + gly-glu-L <=> L-Glutamate + Glycine in the cytosol. methionyl aminopeptidase, encoded by EP46_07730 or EP46_08140 or EP46_00640 or EP46_08140.

Cysteine Metabolism
- H2S2O3 + O-Acetyl-L-serine + trdrd => Acetate + H+ + Sulfite + L-Cysteine + trdox in the cytosol. O3-acetyl-L-serine:thiosulfate 2-amino-2-carboxyethyltransferase (reducing, L-cysteine-forming) (EC 2.5.1.49, 2.5.1.47), encoded by EP46_01065.
- Adenosine 3-5-bisphosphate + H2O => Phosphate + AMP in the cytosol. Adenosine 3',5'-bisphosphate 3'-phosphohydrolase (EC 3.1.3.7), no gene assigned.

Valine, leucine and isoleucine biosynthesis
- H2O + Acetyl-CoA + 3-Methyl-2-oxobutanoate => CoA + H+ + 2-Isopropylmalate in the cytosol. acetyl-CoA:3-methyl-2-oxobutanoate C-acetyltransferase (thioester-hydrolysing, carboxymethyl-forming) (EC 4.1.3.12, 2.3.3.13), encoded by EP46_05575.

Nitrogen metabolism
- 3 NADH + 5 H+ + Nitrite => 2 H2O + 3 NAD + NH3 in the cytosol. ammonium-hydroxide:NADP+ oxidoreductase (EC 1.7.1.4, 1.7.1.15, 1.6.6.-), encoded by EP46_06495.
- 3 NADPH + 5 H+ + Nitrite => 2 H2O + 3 NADP + NH3 in the cytosol. Nitrite reductase (NAD(P)H) (EC 1.7.1.4), encoded by EP46_06495.

Taurine and hypotaurine metabolism
- ATP + Acetate <=> ADP + Acetylphosphate in the cytosol. ATP:acetate phosphotransferase (EC 2.7.2.15, 2.7.2.1), encoded by EP46_01575.
- Phosphate + Acetyl-CoA <=> CoA + Acetylphosphate in the cytosol. acetyl-CoA:phosphate acetyltransferase (EC 2.3.1.8), encoded by EP46_01570.

spermine and spermidine degradation I
- Acetyl-CoA + Spermidine => CoA + H+ + N1-Acetylspermidine in the cytosol. Spermidine acetyltransferase (EC 2.3.1.57), encoded by EP46_00130.

Inositol phosphate metabolism
- H2O + Inositol 1-phosphate => Phosphate + L-Inositol in the cytosol. 1D-myo-Inositol 1-phosphate phosphohydrolase (EC 3.1.3.25), encoded by EP46_10040 and EP46_00620 and EP46_05160.
- H2O + Inositol 4-phosphate => Phosphate + L-Inositol in the cytosol. 1D-myo-Inositol 4-phosphate phosphohydrolase (EC 3.1.3.25), encoded by EP46_10040 and EP46_00620 and EP46_05160.

Cyanoamino acid metabolism
- L-Glutamate + L-3-Cyanoalanine <=> H2O + gamma-Glutamyl-beta-cyanoalanine in the cytosol. (5-Glutamyl)-peptide:amino-acid 5-glutamyltransferase (EC 2.3.2.2), encoded by EP46_10510.

ARG transport
- L-Arginine [extracellular space] + Ornithine [cytosol] <=> L-Arginine [cytosol] + Ornithine [extracellular space]. arginine/ornithine antiporter, encoded by EP46_04815.

Aminobenzoate degradation
- H2O + Benzamide => NH3 + Benzoate in the cytosol. Acylamide aminohydrolase (EC 3.5.1.4), encoded by EP46_09150.
- H2O + 4-Nitrophenyl phosphate => Phosphate + PNP in the cytosol. 4-Nitrophenyl phosphate phosphohydrolase (EC 3.1.3.41, 3.1.3.2, 3.1.3.1), encoded by EP46_03415.

beta-Alanine metabolism
- 3-Hydroxypropanoyl-CoA <=> H2O + Acrylyl-CoA in the cytosol. 3-Hydroxypropionyl-CoA hydro-lyase (EC 4.2.1.116, 4.2.1.17), encoded by EP46_01380.
- NADH + 2 H+ + beta-Alanine <=> H2O + NAD + 3-Aminopropanal in the cytosol. 3-aminopropanal:NAD+ oxidoreductase (EC 1.2.1.3, 1.2.1.19, 1.2.1.-, 1.2.1.5), encoded by EP46_02745 and EP46_03065.

Secondary transporters
- H+ [extracellular space] + 2-keto-3-deoxygluconate [extracellular space] <=> H+ [cytosol] + 2-keto-3-deoxygluconate [cytosol]. 2-dehydro-3-deoxy-D-gluconate transport via proton symport, reversible, encoded by EP46_04425.

superoxide radicals degradation
- 2 H+ + 2 O2- => O2 + H2O2 in the cytosol. Superoxide:superoxide oxidoreductase (EC 1.15.1.1), encoded by EP46_06105.

superpathway of chorismate metabolism
- H2O + GTP => Formate + H+ + 7,8-Dihydroneopterin 3'-triphosphate in the cytosol. GTP 7,8-8,9-dihydrolase (EC 3.5.4.16), encoded by EP46_01960.
- 1-4-Dihydroxy-2-naphthoate + Farnesylfarnesylgeraniol => PPi + 2-Demethylmenaquinol 8 + CO2 in the cytosol. 1,4-dihydroxy-2-naphthoate octaprenyltransferase (EC 2.5.1.74), no gene assigned.

Lysine degradation
- 2-Oxo-6-aminocaproate => H2O + H+ + delta1-Piperideine-2-carboxylate in the cytosol. 6-Amino-2-oxohexanoate cyclation, no gene assigned.

glucose and glucose-1-phosphate degradation
- H2O + Glucose-1-phosphate => Phosphate + D-Glucose in the cytosol. D-Glucose-1-phosphate phosphohydrolase (EC 3.1.3.10), encoded by EP46_07555.

Citric Acid Cycle
- Fumarate + Menaquinol 8 <=> Succinate + Menaquinone 8 in the cytosol. fumarate reductase (EC 1.3.99.1), encoded by EP46_08845 or (EP46_08855 and EP46_08850) or (EP46_08845 and EP46_08840).
- Fumarate + 2-Demethylmenaquinol 8 <=> Succinate + 2-Demethylmenaquinone 8 in the cytosol. fumarate reductase (EC 1.3.99.1), encoded by EP46_08845 or (EP46_08855 and EP46_08850) or (EP46_08840 and EP46_08845).

Oxidoreduction of electron transfer metabolites
- NADH [cytosol] + 4.5 H+ [cytosol] + Ubiquinone-8 [cytosol] <=> NAD [cytosol] + 3.5 H+ [extracellular space] + Ubiquinol-8 [cytosol]. NADH dehydrogenase (ubiquinone-8 & 3.5 protons) (EC 1.6.5.3), encoded by EP46_01640 and EP46_01665 and EP46_01645 and EP46_01655 and EP46_01625 and EP46_01650 and EP46_01660 and EP46_01620 and EP46_01670 and EP46_01630 and EP46_01610 and EP46_01635 and EP46_01615.

Putative Transporters
- H+ [extracellular space] + Phenylpropanoate [extracellular space] <=> H+ [cytosol] + Phenylpropanoate [cytosol]. 3-phenylpropionate transport via proton symport, reversible, encoded by EP46_00595.

PEP-dependent transporter
- Phosphoenolpyruvate [cytosol] + Sorbitol [extracellular space] <=> Pyruvate [cytosol] + Sorbitol 6-phosphate [cytosol]. D-sorbitol transport via PEP:Pyr PTS, encoded by EP46_01050.

Lipid A-core biosynthesis (E. coli K-12)
- kdo2-lipid a + 3 H+ + ADP-L-glycero-D-manno-heptose => ADP + heptosyl-kdo2-lipidA in the cytosol. heptosyltransferase I (LPS core synthesis) (EC 2.4.-.-), no gene assigned.
- ADP-L-glycero-D-manno-heptose + heptosyl-kdo2-lipidA <=> ADP + heptosyl-heptosyl-kdo2-lipidA in the cytosol. heptosyltransferase II (LPS core synthesis) (EC 2.-.-.-), encoded by EP46_06795.

Fatty acid activation
- ATP + CoA + hexadecenoate => PPi + AMP + Hexadecenoyl-CoA in the cytosol. fatty-acid--CoA ligase (hexadecenoate), peroxisomal, encoded by EP46_03970.
- ATP + CoA + octadecenoate => PPi + AMP + Octadecenoyl-CoA in the cytosol. fatty-acid--CoA ligase (octadecenoate), encoded by EP46_03970.

heterolactic fermentation
- NAD + 6-Phospho-D-gluconate <=> NADH + CO2 + D-Ribulose5-phosphate in the cytosol. rxn11040 (EC 1.1.1.44, 1.1.1.343), encoded by EP46_02335.

adenosylcobalamin biosynthesis II (aerobic)
- S-Adenosyl-L-methionine + UroporphyrinogenIII <=> S-Adenosyl-homocysteine + H+ + Precorrin 1 in the cytosol. S-adenosyl-L-methionine:uroporphyrinogen-III C-methyltransferase (EC 2.1.1.107), encoded by EP46_06485.
- S-Adenosyl-L-methionine + Precorrin 1 <=> S-Adenosyl-homocysteine + Precorrin 2 in the cytosol. S-adenosyl-L-methionine:precorrin-1 C-methyltransferase (EC 2.1.1.107), encoded by EP46_06485.

D-Alanine metabolism
- L-Alanine <=> D-Alanine in the cytosol. alanine racemase (EC 5.1.1.1), encoded by EP46_04035.
- 2 D-Alanine + ATP => Phosphate + ADP + Ala-Ala + H+ in the cytosol. D-AlanineD-Alanine ligase (ADP-forming) (EC 6.3.2.4), no gene assigned.

Butanoate metabolism
- ATP + CoA + Acetoacetate => PPi + AMP + H+ + Acetoacetyl-CoA in the cytosol. Acetoacetate:CoA ligase (AMP-forming) (EC 6.2.1.16), encoded by EP46_03970.

superpathway of methylglyoxal degradation
- D-Lactate + Ubiquinone-8 => Pyruvate + Ubiquinol-8 in the cytosol. D-lactate dehydrogenase (EC 1.1.-.-, 1.1.2.4, 1.1.5.-), encoded by EP46_04755 and EP46_08380 and EP46_05535.

Transport, Vacuolar
- Phosphate [cytosol] + H+ [cytosol] => Phosphate [extracellular space] + H+ [extracellular space]. Inorganic phosphate transporter (EC 2.A.20.-.-), encoded by EP46_08430.

aerobic respiration I (cytochrome c)
- NADH + H+ + Ubiquinone-8 => NAD + Ubiquinol-8 in the cytosol. dihydronicotinamide adenine dinucleotide-coenzyme Q reductase (EC 1.6.5.3, 1.6.5.9, 1.6.5.2), encoded by EP46_06970.
- Succinate + Ubiquinone-8 <=> Fumarate + Ubiquinol-8 in the cytosol. fumarate reductase complex (i.e. FRD, involved in anaerobic respiration, repressed in aerobic respiration) (EC 1.3.5.1, 1.3.99.1), encoded by EP46_08845 or (EP46_08850 and EP46_08855) or (EP46_08840 and EP46_08845).

L-methionine salvage from L-homocysteine
- Homocysteine + S-Methyl-L-methionine <=> 2 L-Methionine + H+ in the cytosol. S-methylmethionine homocysteine transmethylase (EC 2.1.1.10), encoded by EP46_00120.

Carbon fixation in photosynthetic organisms
- D-fructose-6-phosphate + Glyceraldehyde3-phosphate <=> D-Xylulose5-phosphate + D-Erythrose4-phosphate in the cytosol. D-Fructose 6-phosphate:D-glyceraldehyde-3-phosphate glycolaldehyde transferase (EC 2.2.1.1), encoded by EP46_00975 or EP46_06700 or EP46_06705.

long-chain fatty acid activation
- ATP + CoA + ocdca => PPi + AMP + H+ + strcoa in the cytosol. acyl-coenzyme A ligase (EC 6.2.1.3), encoded by EP46_03970.
- ATP + CoA + Myristic acid => PPi + AMP + H+ + Myristoyl-CoA in the cytosol. acyl-coenzyme A ligase (EC 6.2.1.3), encoded by EP46_03970.

Amino acids and related molecules
- NAD + 3-Hydroxyisobutyrate <=> NADH + H+ + 3-Oxo-2-methylpropanoate in the cytosol. 3-Hydroxy-2-methylpropanoate:NAD+ oxidoreductase (EC 1.1.1.31), encoded by EP46_01380.

Carbon fixation pathways in prokaryotes
- Fumarate + FADH2 => FAD + Succinate + H+ in the cytosol. Succinate:(acceptor) oxidoreductase (EC 1.3.99.1), encoded by EP46_08855 or EP46_08850 or (EP46_08840 and EP46_08845).

superpathway of cytosolic glycolysis (plants), pyruvate dehydrogenase and TCA cycle
- NAD + CoA + 2-Oxoglutarate <=> NADH + CO2 + Succinyl-CoA in the cytosol. 2-Oxoglutarate dehydrogenase complex (EC 2.3.1.61, 1.2.4.2, 1.8.1.4), encoded by EP46_08835 or EP46_08830.

Styrene degradation
- H2O + Acrylamide => NH3 + Acrylate in the cytosol. AMID5 (EC 3.5.1.4), encoded by EP46_09150.

trehalose biosynthesis I
- UDP-glucose + D-glucose-6-phosphate <=> UDP + Trehalose 6-phosphate in the cytosol. UDPglucose:D-glucose-6-phosphate 1-alpha-D-glucosyltransferase (EC 2.4.1.15), encoded by EP46_03455.

Nucleotide Metabolism
- AMP + Triphosphate <=> ADP + PPi in the cytosol. adenylate kinase (Inorganic triphosphate), encoded by EP46_09675.

Other Amino Acid Metabolism
- H2O + Acetamide => NH3 + Acetate in the cytosol. Acetamide amidohydrolase (EC 3.5.1.4), encoded by EP46_09150.

Tryptophan metabolism
- H2O + Indole-3-acetamide => NH3 + Indoleacetate in the cytosol. Indole-3-acetamide amidohydrolase (EC 3.5.1.4), encoded by EP46_09150.

pyruvate fermentation to ethanol II
- Pyruvate + H+ <=> CO2 + Acetaldehyde in the cytosol. pyruvate carboxy-lyase (acetaldehyde-forming) (EC 4.1.1.1), encoded by EP46_01160.

pentose phosphate pathway (oxidative branch) I
- NADP + D-glucose-6-phosphate <=> NADPH + H+ + 6-phospho-D-glucono-1-5-lactone in the cytosol. D-glucose-6-phosphate:NADP+ 1-oxidoreductase (EC 1.1.1.49, 1.1.1.363), encoded by EP46_03690.

Coenzymes and prosthetic groups
- CO2 + PPi + NADH + H+ + 2dmmq7 => 1-4-Dihydroxy-2-naphthoate + NAD + all-trans-Heptaprenyl diphosphate in the cytosol. 1,4-dihydroxy-2-naphthoate octaprenyltransferase, no gene assigned.

L-leucine degradation I
- NAD + 4MOP + CoA => CO2 + Isovaleryl-CoA + NADH in the cytosol. 4-methyl-2-oxopentanoate:NAD+ oxidoreductase (CoA-mehtylpropanoylating) (EC 1.2.1.25), no gene assigned.

TCA cycle VII (acetate-producers)
- Ubiquinone-8 + L-Malate => Ubiquinol-8 + Oxaloacetate in the cytosol. FAD-dependent malate dehydrogenase (EC 1.1.99.16, 1.1.5.4), no gene assigned.

Steroid biosynthesis
- Lanosterol => Squalene 2,3-oxide in the cytosol. (S)-2,3-Epoxysqualene mutase (cyclizing, lanosterol-forming) (EC 5.4.99.7), no gene assigned.

glycine betaine biosynthesis IV (from glycine)
- H+ + S-Adenosyl-homocysteine + BET => Dimethylglycine + S-Adenosyl-L-methionine in the cytosol. S-adenosyl-L-methionine:N,N-dimethylglycine N-methyltransferase (EC 2.1.1.157, 2.1.1.-, 2.1.1.161, 2.1.1.162), no gene assigned.
- S-Adenosyl-homocysteine + H+ + Dimethylglycine => Sarcosine + S-Adenosyl-L-methionine in the cytosol. S-adenosyl-L-methionine:sarcosine N-methyltransferase (EC 2.1.1.157, 2.1.1.-, 2.1.1.156, 2.1.1.162), no gene assigned.

superpathway of ergosterol biosynthesis I
- 2 PPi + Supraene + H+ + NADP => 2 Farnesyldiphosphate + NADPH in the cytosol. Squalene synthase (EC 2.5.1.21), no gene assigned.

superpathway of (Kdo)2-lipid A biosynthesis
- D-Ribulose5-phosphate => D-Arabinose5-phosphate in the cytosol. D-arabinose-5-phosphate aldose-ketose-isomerase (EC 5.3.1.13), no gene assigned.

Sterol Metabolism
- H2O + NAD + Squalene 2,3-oxide => O2 + Supraene + H+ + NADH in the cytosol. Squalene epoxidase, endoplasmic reticular (NAD), no gene assigned.